A KEGG organism pathway
Organism: Musa acuminata (dessert banana) (Eukaryotes > Plants > Monocots > Banana family) (part 5 of 14)
Derived from the reference map by orthology, which does not show that the pathway is active here.

Reaction sequence 43:
2. D-4'-Phosphopantothenate <=> (R)-4'-Phosphopantothenoyl-L-cysteine. ATP + D-4'-Phosphopantothenate + L-Cysteine <=> AMP + Diphosphate + (R)-4'-Phosphopantothenoyl-L-cysteine (R04230, EC 6.3.2.51). Catalysed by phosphopantothenate---cysteine ligase (ATP): 103973933, 135617573.
3. (R)-4'-Phosphopantothenoyl-L-cysteine <=> Pantetheine 4'-phosphate. (R)-4'-Phosphopantothenoyl-L-cysteine <=> Pantetheine 4'-phosphate + CO2 (R03269, EC 4.1.1.36). Catalysed by phosphopantothenoylcysteine decarboxylase: 103996739, 135622334.
4. Pantetheine 4'-phosphate <=> Dephospho-CoA. ATP + Pantetheine 4'-phosphate <=> Diphosphate + Dephospho-CoA (R03035, EC 2.7.7.3). Catalysed by pantetheine-phosphate adenylyltransferase: 103975930, 103987918.
5. Dephospho-CoA <=> CoA. ATP + Dephospho-CoA <=> ADP + CoA (R00130, EC 2.7.1.24). Catalysed by dephospho-CoA kinase: 103970023, 135605301.

Reaction sequence 44:
1. Pimeloyl-[acyl-carrier protein] <=> 8-Amino-7-oxononanoate. Pimeloyl-[acyl-carrier protein] + L-Alanine <=> 8-Amino-7-oxononanoate + Acyl-carrier protein + CO2 (R10124, EC 2.3.1.47). Catalysed by 8-amino-7-oxononanoate synthase: 103990417.
2. New starting compound: Pimeloyl-CoA <=> 8-Amino-7-oxononanoate. Pimeloyl-CoA + L-Alanine <=> 8-Amino-7-oxononanoate + CoA + CO2 (R03210, EC 2.3.1.47). Catalysed by 8-amino-7-oxononanoate synthase: 103990417.
3. 8-Amino-7-oxononanoate <=> 7,8-Diaminononanoate. S-Adenosyl-L-methionine + 8-Amino-7-oxononanoate <=> S-Adenosyl-4-methylthio-2-oxobutanoate + 7,8-Diaminononanoate (R03231, EC 2.6.1.62). Catalysed by bifunctional dethiobiotin synthetase / spermidine---8-amino-7-oxononanoate transaminase: 103970687, 135626463.
4. 7,8-Diaminononanoate <=> Dethiobiotin. ATP + 7,8-Diaminononanoate + CO2 <=> ADP + Orthophosphate + Dethiobiotin (R03182, EC 6.3.3.3). Catalysed by bifunctional dethiobiotin synthetase / spermidine---8-amino-7-oxononanoate transaminase: 103970687, 135626463.
5. Dethiobiotin <=> Biotin. Dethiobiotin + Sulfur donor + 2 S-Adenosyl-L-methionine + 2 e- + 2 H+ <=> Biotin + 2 L-Methionine + 2 5'-Deoxyadenosine (R01078, EC 2.8.1.6). Catalysed by biotin synthase: 103970738, 135627901.

Reaction sequence 45:
1. Palmitoyl-CoA <=> 3-Dehydrosphinganine. Palmitoyl-CoA + L-Serine <=> 3-Dehydrosphinganine + CoA + CO2 (R01281, EC 2.3.1.50). Catalysed by serine palmitoyltransferase: 103979864, 103983878, 103984941, 103987089, 103987261, 103987982, 103992870, 103999347, 104000665.
2. 3-Dehydrosphinganine <=> Sphinganine. Sphinganine + NADP+ <=> 3-Dehydrosphinganine + NADPH + H+ (R02978, EC 1.1.1.102). Catalysed by 3-dehydrosphinganine reductase: 103970548, 103972119, 103973642, 103974513, 103982361.
3. Sphinganine <=> Dihydroceramide. Acyl-CoA + Sphinganine <=> CoA + Dihydroceramide (R06517, EC 2.3.1.291). Catalysed by ceramide synthase: 103968954.
4. Dihydroceramide <=> N-Acylsphingosine. Dihydroceramide + 2 Ferrocytochrome b5 + Oxygen + 2 H+ <=> N-Acylsphingosine + 2 Ferricytochrome b5 + 2 H2O (R06519, EC 1.14.19.17). Catalysed by sphingolipid 4-desaturase/C4-monooxygenase: 103970361, 103972020.
5. N-Acylsphingosine <=> Sphingosine. N-Acylsphingosine + H2O <=> Fatty acid + Sphingosine (R01494, EC 3.5.1.23). Catalysed by neutral ceramidase: 103980936, 103992755.

Reaction sequence 46:
1. (Glc)3 (GlcNAc)2 (Man)9 (Asn)1 <=> (Glc)2 (GlcNAc)2 (Man)9 (Asn)1. H2O + G00009 <=> beta-D-Glucose + G00171 (R05979, EC 3.2.1.106). Catalysed by mannosyl-oligosaccharide glucosidase: 103987628.
2. (Glc)2 (GlcNAc)2 (Man)9 (Asn)1 <=> (Glc)1 (GlcNAc)2 (Man)9 (Asn)1. H2O + G00171 <=> D-Glucose + G00010 (R05980, EC 3.2.1.207). Catalysed by mannosyl-oligosaccharide alpha-1,3-glucosidase: 103990302, 135598844.
3. (Glc)1 (GlcNAc)2 (Man)9 (Asn)1 <=> (GlcNAc)2 (Man)9 (Asn)1. H2O + G00010 <=> D-Glucose + G00011 (R05981, EC 3.2.1.207). Catalysed by mannosyl-oligosaccharide alpha-1,3-glucosidase: 103990302, 135598844.
4. (GlcNAc)2 (Man)9 (Asn)1 <=> (GlcNAc)2 (Man)8 (Asn)1. H2O + G00011 <=> D-Mannose + G10694 (R06722, EC 3.2.1.209). Catalysed by endoplasmic reticulum Man9GlcNAc2 1,2-alpha-mannosidase: 103987808, 104000849.
5. (GlcNAc)2 (Man)8 (Asn)1 <=> (GlcNAc)2 (Man)5 (Asn)1. G10694 + 3 H2O <=> G00012 + 3 D-Mannose (R12479, EC 3.2.1.113). Catalysed by mannosyl-oligosaccharide alpha-1,2-mannosidase: 103971982, 103981288.

Reaction sequence 47:
1. D-Glucose 1-phosphate <=> UDP-glucose. UTP + D-Glucose 1-phosphate <=> Diphosphate + UDP-glucose (R00289, EC 2.7.7.64, 2.7.7.9). Catalysed by UTP--glucose-1-phosphate uridylyltransferase: 103978691, MWUGPA (103998808); UDP-sugar pyrophosphorylase: 103985547, 103997892; UTP---glucose-1-phosphate uridylyltransferase: 103973588, 135619314.
2. UDP-glucose <=> Amylose. UDP-glucose + Amylose <=> UDP + Amylose (R00292, EC 2.4.1.242). Catalysed by granule-bound starch synthase: GBSSI-2 (103978866), 103996709, GBSSI-4 (103998560).
3. From the substrate of step 1: D-Glucose 1-phosphate <=> ADP-glucose. ATP + D-Glucose 1-phosphate <=> Diphosphate + ADP-glucose (R00948, EC 2.7.7.27). Catalysed by glucose-1-phosphate adenylyltransferase: 103979595, 103980211, 103981104, 103981653, 103988212, 103989215, 103997128.
4. ADP-glucose <=> Amylose. ADP-glucose + Amylose <=> ADP + Amylose (R02421, EC 2.4.1.21, 2.4.1.242). Catalysed by starch synthase: SSIII (103971800), SSI (103977039), 103978460, GBSSII-1 (103981083), 103983686, 103988856, 103996103, 103996391, 103996758; granule-bound starch synthase: GBSSI-2, 103996709, GBSSI-4.
5. Amylose <=> Starch (R02110, EC 2.4.1.18). Catalysed by 1,4-alpha-glucan branching enzyme: 103980616, 103985216, 103987218, 103987735, 103988934.

Reaction sequence 48:
1. GTP <=> (8S)-3',8-Cyclo-7,8-dihydroguanosine 5'-triphosphate. GTP + S-Adenosyl-L-methionine + Reduced acceptor <=> (8S)-3',8-Cyclo-7,8-dihydroguanosine 5'-triphosphate + 5'-Deoxyadenosine + L-Methionine + Acceptor (R09394, EC 4.1.99.22). Catalysed by GTP 3',8-cyclase: 103993367, 135598693.
2. (8S)-3',8-Cyclo-7,8-dihydroguanosine 5'-triphosphate <=> Precursor Z. (8S)-3',8-Cyclo-7,8-dihydroguanosine 5'-triphosphate + H2O <=> Precursor Z + Diphosphate (R11372, EC 4.6.1.17). Catalysed by cyclic pyranopterin monophosphate synthase: 103977035, 135606855.
3. Precursor Z <=> Molybdopterin. Precursor Z + 2 Thiocarboxy-[sulfur-carrier protein] <=> Molybdopterin + 2 Sulfur-carrier protein (R09395, EC 2.8.1.12). Catalysed by molybdopterin synthase catalytic subunit: 103996345, 135619829.
4. Molybdopterin <=> Adenylated molybdopterin. ATP + Molybdopterin <=> Diphosphate + Adenylated molybdopterin (R09726, EC 2.7.7.75). Catalysed by gephyrin: 103971517, 135626437.
5. Adenylated molybdopterin <=> Molybdoenzyme molybdenum cofactor. Adenylated molybdopterin + Molybdate <=> Molybdoenzyme molybdenum cofactor + AMP + H2O (R09735, EC 2.10.1.1). Catalysed by gephyrin: 103971517, 135626437.

Reaction sequence 49:
1. IMP <=> N6-(1,2-Dicarboxyethyl)-AMP. GTP + IMP + L-Aspartate <=> GDP + Orthophosphate + N6-(1,2-Dicarboxyethyl)-AMP (R01135, EC 6.3.4.4). Catalysed by adenylosuccinate synthase: 103974214, 103990335.
2. N6-(1,2-Dicarboxyethyl)-AMP <=> AMP. N6-(1,2-Dicarboxyethyl)-AMP <=> Fumarate + AMP (R01083, EC 4.3.2.2). Catalysed by adenylosuccinate lyase: 103993921, 135618653.
3. AMP <=> ADP. ATP + AMP <=> 2 ADP (R00127, EC 2.7.4.3). Catalysed by adenylate kinase: 103968436, 103970152, 103970735, 103980566, 103982745, 103987638, 103992639, 103998801, 103999949, 104000513; adenylate kinase: 103995550, 135620336.
4. ADP <=> ATP. ATP + NDP <=> ADP + Nucleoside triphosphate (R00331, EC 2.7.4.6). Catalysed by nucleoside-diphosphate kinase: 103972182, 103973985, 103980377, 103985851, 103988432, 103994607.

Reaction sequence 50:
1. 9'-cis-Neoxanthin <=> Xanthoxin. 9'-cis-Neoxanthin + Oxygen <=> Xanthoxin + C25-Allenic-apo-aldehyde (R06952, EC 1.13.11.51). Catalysed by 9-cis-epoxycarotenoid dioxygenase: 103975672, 103982044, 103982259, 103982953, 103983524, 103985103, 103989554, 103990944, 103994222.
2. New starting compound: 9-cis-Violaxanthin <=> Xanthoxin. 9-cis-Violaxanthin + Oxygen <=> Xanthoxin + C25-Epoxy-apo-aldehyde (R06953, EC 1.13.11.51). Catalysed by 9-cis-epoxycarotenoid dioxygenase: 103975672, 103982044, 103982259, 103982953, 103983524, 103985103, 103989554, 103990944, 103994222.
3. Xanthoxin <=> Abscisic aldehyde. Xanthoxin + NAD+ <=> Abscisic aldehyde + NADH + H+ (R06954, EC 1.1.1.288). Catalysed by xanthoxin dehydrogenase: 103981080, 135609794.
4. Abscisic aldehyde <=> Abscisate. Abscisic aldehyde + H2O + Oxygen <=> Abscisate + Hydrogen peroxide (R06957, EC 1.2.3.14). Catalysed by abscisic-aldehyde oxidase: 103997553.

Reaction sequence 51:
1. Phosphoenolpyruvate <=> Oxaloacetate. Reaction R00345 (103969201, 103980906, 103987812, 103989174, 103992398, 103997092), as in step 1 of reaction sequence 36.
2. Oxaloacetate <=> (S)-Malate. (S)-Malate + NADP+ <=> Oxaloacetate + NADPH + H+ (R00343, EC 1.1.1.82). Catalysed by malate dehydrogenase (NADP+): 103973387.
3. (S)-Malate <=> Pyruvate + CO2. (S)-Malate + NADP+ <=> Pyruvate + CO2 + NADPH + H+ (R00216, EC 1.1.1.40). Catalysed by malate dehydrogenase (oxaloacetate-decarboxylating)(NADP+): 103968857, 103974499, 103979714, 103991600.
4. Pyruvate <=> Phosphoenolpyruvate. Reaction R00206 (103969489, 103978884, 103986249), as in step 8 of reaction sequence 36.

Reaction sequence 52:
1. Glycine + Lipoylprotein <=> [Protein]-S8-aminomethyldihydrolipoyllysine + CO2 (R03425, EC 1.4.4.2). Catalysed by glycine cleavage system P protein (glycine dehydrogenase): 103978746, 103985799.
2. [Protein]-S8-aminomethyldihydrolipoyllysine + Tetrahydrofolate <=> Dihydrolipoylprotein + 5,10-Methylenetetrahydrofolate + Ammonia (R04125, EC 2.1.2.10). Catalysed by glycine cleavage system T protein (aminomethyltransferase): 103983689, 103988528.
3. Dihydrolipoylprotein <=> Lipoylprotein. Dihydrolipoylprotein + NAD+ <=> Lipoylprotein + NADH + H+ (R03815, EC 1.8.1.4). Catalysed by dihydrolipoyl dehydrogenase: 103969606, 103971435, 103978010, 103995590, 135598635, 135607318, 135626359.
4. From the substrate of step 2: Glycine + Tetrahydrofolate <=> Ammonia + 5,10-Methylenetetrahydrofolate. Reaction R01221 (103978746, 103985799, 103969606, 103971435, 103978010, 103995590, 135598635, 135607318, 135626359, 103983689, 103988528, 103971401, 103974216, 103979008, 103980445, 103986305), as in step 10 of reaction sequence 15.

Reaction sequence 53:
1. 3-Methyl-2-oxobutanoic acid + Acetyl-CoA <=> alpha-Isopropylmalate. alpha-Isopropylmalate + CoA <=> Acetyl-CoA + 3-Methyl-2-oxobutanoic acid + H2O (R01213, EC 2.3.3.13). Catalysed by 2-isopropylmalate synthase: 103993423.
2. alpha-Isopropylmalate => (2R,3S)-3-Isopropylmalate. alpha-Isopropylmalate <=> 2-Isopropylmaleate + H2O (R03968, EC 4.2.1.33). Catalysed by 3-isopropylmalate/(R)-2-methylmalate dehydratase large subunit: 103976571, 135606213; 3-isopropylmalate/(R)-2-methylmalate dehydratase small subunit: 103975597, 135610304. Then: (2R,3S)-3-Isopropylmalate <=> 2-Isopropylmaleate + H2O (R04001, EC 4.2.1.33). Catalysed by 3-isopropylmalate/(R)-2-methylmalate dehydratase large subunit: 103976571, 135606213; 3-isopropylmalate/(R)-2-methylmalate dehydratase small subunit: 103975597, 135610304.
3. (2R,3S)-3-Isopropylmalate <=> 4-Methyl-2-oxopentanoate. (2R,3S)-3-Isopropylmalate + NAD+ <=> (2S)-2-Isopropyl-3-oxosuccinate + NADH + H+ (R04426, EC 1.1.1.85). Catalysed by 3-isopropylmalate dehydrogenase: 103988546, 135615118. Then: 4-Methyl-2-oxopentanoate + CO2 <=> (2S)-2-Isopropyl-3-oxosuccinate (R01652). Non-enzymatic.

Reaction sequence 54 (genes listed for only part of it):
1. Acetyl-CoA <=> Malonyl-CoA. ATP + Acetyl-CoA + HCO3- <=> ADP + Orthophosphate + Malonyl-CoA (R00742, EC 6.4.1.2). Catalysed by acetyl-CoA carboxylase, biotin carboxylase subunit: 103981025, 103996344, 135609769; acetyl-CoA carboxylase carboxyl transferase subunit alpha: 103981213; acetyl-CoA carboxylase biotin carboxyl carrier protein: 103979833, 103992921, 103994133; acetyl-CoA carboxylase / biotin carboxylase 1: 103968636, 135625051.
2. Malonyl-CoA <=> Malonyl-[acyl-carrier protein]. Malonyl-CoA + Acyl-carrier protein <=> CoA + Malonyl-[acyl-carrier protein] (R01626, EC 2.3.1.39). Catalysed by [acyl-carrier-protein] S-malonyltransferase: 103996954, 135622512.
3. From the substrate of step 1: Acetyl-CoA <=> Acetyl-[acyl-carrier protein]. Reaction R01624. No gene is listed for this step.
4. Acetyl-[acyl-carrier protein] + Malonyl-[acyl-carrier protein] <=> Acetoacetyl-[acp]. Reaction R04355 (103968502, 103974014, 103975111, 103977160, 103977439, 103985494), as in step 1 of reaction sequence 1.
Alternative to steps 3-4: Acetyl-CoA + Malonyl-[acyl-carrier protein] <=> Acetoacetyl-[acp]. Acetyl-CoA + Malonyl-[acyl-carrier protein] <=> Acetoacetyl-[acp] + CoA + CO2 (R10707, EC 2.3.1.180). Catalysed by 3-oxoacyl-[acyl-carrier-protein] synthase III: 103985538, 103989535.

Reaction sequence 55:
1. sn-Glycerol 3-phosphate <=> 1-Acyl-sn-glycerol 3-phosphate. sn-Glycerol 3-phosphate + Acyl-CoA <=> 1-Acyl-sn-glycerol 3-phosphate + CoA (R00851, EC 2.3.1.15). Catalysed by glycerol-3-phosphate O-acyltransferase: 103975921, 103982577, 103983839; glycerol-3-phosphate O-acyltransferase 3/4: 103971995, 103985631; glycerol-3-phosphate acyltransferase: 103968957, 103971606, 103973491, 103975380, 103978469, 103978575, 103978930, 103979561, 103980045, 103986489, 103990170, 103991086, 103993697, 103996144, 104000892.
2. 1-Acyl-sn-glycerol 3-phosphate <=> Phosphatidate. Phosphatidate + CoA <=> 1-Acyl-sn-glycerol 3-phosphate + Acyl-CoA (R02241, EC 2.3.1.51). Catalysed by 1-acyl-sn-glycerol-3-phosphate acyltransferase: 103978987, 103984438; lysocardiolipin and lysophospholipid acyltransferase: 103970529, 103978439; lysophospholipid acyltransferase: 103977987; lysophosphatidic acid acyltransferase / lysophosphatidylinositol acyltransferase: 103974213, 103980811, 103995779; TAG lipase / steryl ester hydrolase / phospholipase A2 / LPA acyltransferase: 103978287.
3. Phosphatidate <=> 1,2-Diacyl-sn-glycerol. Phosphatidate + H2O <=> 1,2-Diacyl-sn-glycerol + Orthophosphate (R02239, EC 3.1.3.4). Catalysed by phosphatidate phosphatase LPIN: 103968677, 103987430, 103991320.
4. 1,2-Diacyl-sn-glycerol <=> Triacylglycerol. Triacylglycerol + CoA <=> 1,2-Diacyl-sn-glycerol + Acyl-CoA (R02251, EC 2.3.1.20). Catalysed by diacylglycerol O-acyltransferase 1: 103968850, 103999268; diacylglycerol O-acyltransferase 2, plant: 103974567, 103985395; diacylglycerol O-acyltransferase 3, plant: 103976067, 103997129; diacylglycerol/phytol O-acyltransferase: 103972414, 103994870.

Reaction sequence 56:
1. Octanoyl-[acp] <=> [Lipoyl-carrier protein E2]-N6-octanoyl-L-lysine. Octanoyl-[acp] + Lipoyl-carrier protein E2 <=> [Lipoyl-carrier protein E2]-N6-octanoyl-L-lysine + Acyl-carrier protein (R12427, EC 2.3.1.181). Catalysed by lipoyl(octanoyl) transferase: 103985177, 135612679.
2. [Lipoyl-carrier protein E2]-N6-octanoyl-L-lysine <=> Enzyme N6-(dihydrolipoyl)lysine. [Lipoyl-carrier protein E2]-N6-octanoyl-L-lysine + [Fe-S] cluster scaffold protein carrying a [4Fe-4S]2+ cluster + 2 S-Adenosyl-L-methionine + 2 Reduced [2Fe-2S] ferredoxin + 8 H+ <=> Enzyme N6-(dihydrolipoyl)lysine + [Fe-S] cluster scaffold protein + 2 Hydrogen sulfide + 4 Fe2+ + 2 L-Methionine + 2 5'-Deoxyadenosine + 2 Oxidized [2Fe-2S] ferredoxin (R12423, EC 2.8.1.8). Catalysed by lipoyl synthase: 103975517, 103982843, 103989573.
3. From the substrate of step 1: Octanoyl-[acp] <=> [Glycine cleavage system H]-N6-octanoyl-L-lysine. Octanoyl-[acp] + Glycine cleavage system H <=> [Glycine cleavage system H]-N6-octanoyl-L-lysine + Acyl-carrier protein (R12428, EC 2.3.1.181). Catalysed by lipoyl(octanoyl) transferase: 103985177, 135612679; lipoyl(octanoyl) transferase 2: 103998200.
4. [Glycine cleavage system H]-N6-octanoyl-L-lysine <=> Dihydrolipoylprotein. [Glycine cleavage system H]-N6-octanoyl-L-lysine + [Fe-S] cluster scaffold protein carrying a [4Fe-4S]2+ cluster + 2 S-Adenosyl-L-methionine + 2 Reduced [2Fe-2S] ferredoxin + 8 H+ <=> Dihydrolipoylprotein + [Fe-S] cluster scaffold protein + 2 Hydrogen sulfide + 4 Fe2+ + 2 L-Methionine + 2 5'-Deoxyadenosine + 2 Oxidized [2Fe-2S] ferredoxin (R12424, EC 2.8.1.8). Catalysed by lipoyl synthase: 103975517, 103982843, 103989573.

Reaction sequence 57:
1. D-Fructose 6-phosphate <=> D-Glucosamine 6-phosphate. L-Glutamine + D-Fructose 6-phosphate <=> L-Glutamate + D-Glucosamine 6-phosphate (R00768, EC 2.6.1.16). Catalysed by glutamine---fructose-6-phosphate transaminase (isomerizing): 103973584, 135619291.
2. D-Glucosamine 6-phosphate <=> N-Acetyl-D-glucosamine 6-phosphate. Acetyl-CoA + D-Glucosamine 6-phosphate <=> CoA + N-Acetyl-D-glucosamine 6-phosphate (R02058, EC 2.3.1.4). Catalysed by glucosamine-phosphate N-acetyltransferase: 103976992, 103997728.
3. N-Acetyl-D-glucosamine 6-phosphate <=> N-Acetyl-alpha-D-glucosamine 1-phosphate (R08193, EC 5.4.2.3). Catalysed by phosphoacetylglucosamine mutase: 103982569, 135611130.
4. N-Acetyl-alpha-D-glucosamine 1-phosphate <=> UDP-N-acetyl-alpha-D-glucosamine. UTP + N-Acetyl-alpha-D-glucosamine 1-phosphate <=> Diphosphate + UDP-N-acetyl-alpha-D-glucosamine (R00416, EC 2.7.7.23). Catalysed by UDP-N-acetylglucosamine/UDP-N-acetylgalactosamine diphosphorylase: 103972424, 103999494.

Reaction sequence 58:
1. Chorismate <=> Prephenate (R01715, EC 5.4.99.5). Catalysed by chorismate mutase: 103982164, 103983752, 103990567, 103997851.
2. Prephenate <=> L-Arogenate. Oxaloacetate + L-Arogenate <=> L-Aspartate + Prephenate (R01731, EC 2.6.1.78). Catalysed by bifunctional aspartate aminotransferase and glutamate/aspartate-prephenate aminotransferase: 103986371. Alternatively: L-Arogenate + 2-Oxoglutarate <=> Prephenate + L-Glutamate (R07276, EC 2.6.1.79). Catalysed by bifunctional aspartate aminotransferase and glutamate/aspartate-prephenate aminotransferase: 103986371.
3. L-Arogenate <=> L-Phenylalanine. L-Arogenate <=> L-Phenylalanine + H2O + CO2 (R00691, EC 4.2.1.51, 4.2.1.91). Catalysed by arogenate/prephenate dehydratase: 103970819, 103974533, 103976070, 103979489, 103979546, 103979572, 103982888, 103985977, 103987909, 103988038, 103993583, 103994693, 103995022, 103995645, 104000936.

Reaction sequence 59:
1. L-Ornithine <=> L-Glutamate 5-semialdehyde. L-Ornithine + 2-Oxoglutarate <=> L-Glutamate 5-semialdehyde + L-Glutamate (R00667, EC 2.6.1.13). Catalysed by ornithine--oxo-acid transaminase: 103969487, 135625450.
2. L-Glutamate 5-semialdehyde <=> (S)-1-Pyrroline-5-carboxylate. L-Glutamate 5-semialdehyde <=> (S)-1-Pyrroline-5-carboxylate + H2O (R03314). Non-enzymatic.
3. (S)-1-Pyrroline-5-carboxylate <=> L-Proline. L-Proline + NAD+ <=> (S)-1-Pyrroline-5-carboxylate + NADH + H+ (R01248, EC 1.5.1.2). Catalysed by pyrroline-5-carboxylate reductase: 103971941. Alternatively: L-Proline + NADP+ <=> (S)-1-Pyrroline-5-carboxylate + NADPH + H+ (R01251, EC 1.5.1.2). Catalysed by pyrroline-5-carboxylate reductase: 103971941.
4. L-Proline <=> (S)-1-Pyrroline-5-carboxylate. L-Proline + Quinone <=> (S)-1-Pyrroline-5-carboxylate + Hydroquinone (R01253, EC 1.5.5.2). Catalysed by proline dehydrogenase: 103972029, 103972606, 103985656.

Reaction sequence 60:
1. 5-(2-Hydroxyethyl)-4-methylthiazole <=> 4-Methyl-5-(2-phosphooxyethyl)thiazole. ATP + 5-(2-Hydroxyethyl)-4-methylthiazole <=> ADP + 4-Methyl-5-(2-phosphooxyethyl)thiazole (R04448, EC 2.7.1.50). Catalysed by hydroxyethylthiazole kinase: 103996310.
2. New starting compound: 4-Amino-5-hydroxymethyl-2-methylpyrimidine <=> 4-Amino-2-methyl-5-(phosphooxymethyl)pyrimidine. ATP + 4-Amino-5-hydroxymethyl-2-methylpyrimidine <=> ADP + 4-Amino-2-methyl-5-(phosphooxymethyl)pyrimidine (R03471, EC 2.7.1.49). Catalysed by hydroxymethylpyrimidine kinase / phosphomethylpyrimidine kinase / thiamine-phosphate diphosphorylase: 103987667.
3. 4-Amino-2-methyl-5-(phosphooxymethyl)pyrimidine <=> 4-Amino-5-hydroxymethyl-2-methylpyrimidine diphosphate. ATP + 4-Amino-2-methyl-5-(phosphooxymethyl)pyrimidine <=> ADP + 4-Amino-5-hydroxymethyl-2-methylpyrimidine diphosphate (R04509, EC 2.7.4.7). Catalysed by hydroxymethylpyrimidine kinase / phosphomethylpyrimidine kinase / thiamine-phosphate diphosphorylase: 103987667.
4. 4-Amino-5-hydroxymethyl-2-methylpyrimidine diphosphate + 4-Methyl-5-(2-phosphooxyethyl)thiazole <=> Thiamin monophosphate. 4-Amino-5-hydroxymethyl-2-methylpyrimidine diphosphate + 4-Methyl-5-(2-phosphooxyethyl)thiazole <=> Diphosphate + Thiamin monophosphate (R03223, EC 2.5.1.3). Catalysed by hydroxymethylpyrimidine kinase / phosphomethylpyrimidine kinase / thiamine-phosphate diphosphorylase: 103987667.

Reaction sequence 61:
1. L-Tryptophan <=> Tryptamine. L-Tryptophan <=> Tryptamine + CO2 (R00685, EC 4.1.1.105, 4.1.1.28). Catalysed by aromatic-L-amino-acid/L-tryptophan decarboxylase: 103971698, 103990339, 103999582.
2. Tryptamine <=> Serotonin. Tryptamine + [Reduced NADPH---hemoprotein reductase] + Oxygen <=> Serotonin + [Oxidized NADPH---hemoprotein reductase] + H2O (R12659, EC 1.14.14.186). Catalysed by tryptamine 5-hydroxylase: 103978547.
3. Serotonin <=> N-Acetylserotonin. Acetyl-CoA + Serotonin <=> CoA + N-Acetylserotonin (R02911, EC 2.3.1.87). Catalysed by aralkylamine N-acetyltransferase: 103972784, 103986056.
4. N-Acetylserotonin <=> Melatonin. S-Adenosyl-L-methionine + N-Acetylserotonin <=> S-Adenosyl-L-homocysteine + Melatonin (R03130, EC 2.1.1.4). Catalysed by caffeic acid 3-O-methyltransferase / acetylserotonin O-methyltransferase / flavone 3'-O-methyltransferase: 103971944, 103973932, 103974740, 103974741, 103975177, 103978658, 103980348, 103982815, 103998763.

Reaction sequence 62:
1. Lycopene <=> delta-Carotene (R06963, EC 5.5.1.18). Catalysed by lycopene epsilon-cyclase: 103988322, 135583099.
2. delta-Carotene <=> alpha-Carotene (R06962, EC 5.5.1.19). Catalysed by lycopene beta-cyclase: 103998368, 135623380.
3. alpha-Carotene <=> Zeinoxanthin. alpha-Carotene + 2 Reduced ferredoxin + H+ + Oxygen <=> Zeinoxanthin + 2 Oxidized ferredoxin + H2O (R07530, EC 1.14.15.24, 1.14.-.-). Catalysed by beta-carotene 3-hydroxylase: 103970270, 103972048, 103993184; beta-ring hydroxylase: 103973686.
4. Zeinoxanthin <=> Lutein. Zeinoxanthin + [Reduced NADPH---hemoprotein reductase] + Oxygen <=> Lutein + [Oxidized NADPH---hemoprotein reductase] + H2O (R07531, EC 1.14.14.158). Catalysed by carotenoid epsilon hydroxylase: 103970366, 135627770.

Reaction sequence 63:
1. Violaxanthin <=> Antheraxanthin. Violaxanthin + Ascorbate <=> Antheraxanthin + Dehydroascorbate + H2O (R07178, EC 1.23.5.1). Catalysed by violaxanthin de-epoxidase: 103974860.
2. Antheraxanthin <=> Zeaxanthin. Antheraxanthin + Ascorbate <=> Zeaxanthin + Dehydroascorbate + H2O (R07179, EC 1.23.5.1). Catalysed by violaxanthin de-epoxidase: 103974860.
3. Zeaxanthin <=> Antheraxanthin. Zeaxanthin + 2 Reduced ferredoxin + 2 H+ + Oxygen <=> Antheraxanthin + 2 Oxidized ferredoxin + H2O (R06946, EC 1.14.15.21). Catalysed by zeaxanthin epoxidase: 103992210, 135584376.
4. Antheraxanthin <=> Violaxanthin. Antheraxanthin + 2 Reduced ferredoxin + 2 H+ + Oxygen <=> Violaxanthin + 2 Oxidized ferredoxin + H2O (R06947, EC 1.14.15.21). Catalysed by zeaxanthin epoxidase: 103992210, 135584376.

Reaction sequence 64:
1. Lycopene <=> gamma-Carotene (R05341, EC 5.5.1.19). Catalysed by lycopene beta-cyclase: 103998368, 135623380.
2. gamma-Carotene <=> beta-Carotene (R03824, EC 5.5.1.19). Catalysed by lycopene beta-cyclase: 103998368, 135623380.
3. beta-Carotene => beta-Cryptoxanthin. beta-Carotene + 2 Reduced ferredoxin + H+ + Oxygen <=> beta-Cryptoxanthin + 2 Oxidized ferredoxin + H2O (R07558, EC 1.14.15.24, 1.14.-.-). Catalysed by beta-carotene 3-hydroxylase: 103970270, 103972048, 103993184; beta-ring hydroxylase: 103973686.
4. beta-Cryptoxanthin => Zeaxanthin. beta-Cryptoxanthin + 2 Reduced ferredoxin + H+ + Oxygen <=> Zeaxanthin + 2 Oxidized ferredoxin + H2O (R07559, EC 1.14.15.24, 1.14.-.-). Catalysed by beta-carotene 3-hydroxylase: 103970270, 103972048, 103993184; beta-ring hydroxylase: 103973686.

Reaction sequence 65:
1. 3-Phospho-D-glycerate <=> 3-Phosphonooxypyruvate. 3-Phospho-D-glycerate + NAD+ <=> 3-Phosphonooxypyruvate + NADH + H+ (R01513, EC 1.1.1.95). Catalysed by D-3-phosphoglycerate dehydrogenase / 2-oxoglutarate reductase: 103980124, 103980562, 103981666, 103998714, 104000149.
2. 3-Phosphonooxypyruvate <=> O-Phospho-L-serine. O-Phospho-L-serine + 2-Oxoglutarate <=> 3-Phosphonooxypyruvate + L-Glutamate (R04173, EC 2.6.1.52). Catalysed by phosphoserine aminotransferase: 103980865, 103981462.
3. O-Phospho-L-serine <=> L-Serine. O-Phospho-L-serine + H2O <=> L-Serine + Orthophosphate (R00582, EC 3.1.3.3). Catalysed by phosphoserine phosphatase: 103973330, 103996052.

Reaction sequence 66:
1. L-Glutamate <=> 4-Aminobutanoate. L-Glutamate <=> 4-Aminobutanoate + CO2 (R00261, EC 4.1.1.15). Catalysed by glutamate decarboxylase: 103982275, 103990848, 103991481, 103995270, 103995822.
2. 4-Aminobutanoate <=> Succinate semialdehyde. 4-Aminobutanoate + Pyruvate <=> Succinate semialdehyde + L-Alanine (R10178, EC 2.6.1.96). Catalysed by 4-aminobutyrate---pyruvate transaminase: 103983705.
3. Succinate semialdehyde <=> Succinate. Succinate semialdehyde + NAD+ + H2O <=> Succinate + NADH + H+ (R00713, EC 1.2.1.24). Catalysed by succinate-semialdehyde dehydrogenase, mitochondrial: 103986300.

Reaction sequence 67:
1. L-Methionine <=> S-Adenosyl-L-methionine. Reaction R00177 (103972473, 103976066, 103977675, 103978021, 103984462, 103985629, 103986365, 103987243, 103990868, 103993709), as in step 1 of reaction sequence 17.
2. S-Adenosyl-L-methionine <=> 1-Aminocyclopropane-1-carboxylate. S-Adenosyl-L-methionine <=> 1-Aminocyclopropane-1-carboxylate + 5'-Methylthioadenosine (R00179, EC 4.4.1.14). Catalysed by 1-aminocyclopropane-1-carboxylate synthase: 103969948, MA-ACS2 (103976009), 103977650, MA-ACS4 (103979532), 103980533, 103982300, 103984412, MA-ACS3 (103985952); 1-aminocyclopropane-1-carboxylate synthase 1/2/6: 103973808, 103982436, 103982773.
3. 1-Aminocyclopropane-1-carboxylate <=> Ethylene. 1-Aminocyclopropane-1-carboxylate + Ascorbate + Oxygen <=> Ethylene + Cyanide ion + Dehydroascorbate + CO2 + 2 H2O (R07214, EC 1.14.17.4). Catalysed by aminocyclopropanecarboxylate oxidase: 103968395, 103972710, 103974167, 103974593, 103974594, 103974595, 103974656, 103984705, 103986610, 103987677, 103992167, 103994603.

Reaction sequence 68:
1. Dimethylallyl diphosphate + Isopentenyl diphosphate <=> Geranyl diphosphate. Dimethylallyl diphosphate + Isopentenyl diphosphate <=> Diphosphate + Geranyl diphosphate (R01658, EC 2.5.1.1). Catalysed by farnesyl diphosphate synthase: 103979965, 103998661; geranylgeranyl diphosphate synthase, type II: 103970126, 103973803, 103974980, 103980612, 103980613, 103989768, 103996538, 103998733; geranyl diphosphate synthase: 103971798.
2. Geranyl diphosphate + Isopentenyl diphosphate <=> trans,trans-Farnesyl diphosphate. Geranyl diphosphate + Isopentenyl diphosphate <=> Diphosphate + trans,trans-Farnesyl diphosphate (R02003, EC 2.5.1.10). Catalysed by farnesyl diphosphate synthase: 103979965, 103998661; geranylgeranyl diphosphate synthase, type II: 103970126, 103973803, 103974980, 103980612, 103980613, 103989768, 103996538, 103998733.
3. trans,trans-Farnesyl diphosphate + Isopentenyl diphosphate <=> Geranylgeranyl diphosphate. trans,trans-Farnesyl diphosphate + Isopentenyl diphosphate <=> Diphosphate + Geranylgeranyl diphosphate (R02061, EC 2.5.1.29). Catalysed by geranylgeranyl diphosphate synthase, type II: 103970126, 103973803, 103974980, 103980612, 103980613, 103989768, 103996538, 103998733.

Reaction sequence 69:
1. 1D-myo-Inositol 1,3,4-trisphosphate <=> 1D-myo-Inositol 1,3,4,6-tetrakisphosphate. ATP + 1D-myo-Inositol 1,3,4-trisphosphate <=> ADP + 1D-myo-Inositol 1,3,4,6-tetrakisphosphate (R03429, EC 2.7.1.159). Catalysed by inositol-1,3,4-trisphosphate 5/6-kinase / inositol-tetrakisphosphate 1-kinase: 103975747, 103978347, 103978756, 103981823, 103990430; inositol-1,3,4-trisphosphate 5/6-kinase: 103971861, 135626667.
2. 1D-myo-Inositol 1,3,4,6-tetrakisphosphate <=> 1D-myo-Inositol 1,3,4,5,6-pentakisphosphate. ATP + 1D-myo-Inositol 1,3,4,6-tetrakisphosphate <=> ADP + 1D-myo-Inositol 1,3,4,5,6-pentakisphosphate (R03478, EC 2.7.1.140). Catalysed by inositol-polyphosphate multikinase: 103971160, 135626591.
3. 1D-myo-Inositol 1,3,4,5,6-pentakisphosphate <=> Phytic acid. Phytic acid + ADP <=> 1D-myo-Inositol 1,3,4,5,6-pentakisphosphate + ATP (R05202, EC 2.7.1.158). Catalysed by inositol-pentakisphosphate 2-kinase: 103976449, 103976631.

Reaction sequence 70:
1. Naringenin <=> Dihydrokaempferol. Naringenin + 2-Oxoglutarate + Oxygen <=> Dihydrokaempferol + Succinate + CO2 (R02444, EC 1.14.11.9). Catalysed by naringenin 3-dioxygenase: 103970367, 103992006, 135605321.
2. Dihydrokaempferol <=> cis-3,4-Leucopelargonidin. cis-3,4-Leucopelargonidin + NADP+ <=> Dihydrokaempferol + NADPH + H+ (R03123, EC 1.1.1.219). Catalysed by bifunctional dihydroflavonol 4-reductase/flavanone 4-reductase: 103979760, 103981125, 103982813.

This pathway is Metabolic pathways - Musa acuminata (dessert banana).
KEGG pathway mus01100
